# De Novo Triacylglycerol Biosynthesis TG(15:0/20:4(8Z,11Z,14Z,17Z)/22:1(13Z)) (SMP0073808, PW074824)

Organism: Bos taurus
Category: Metabolite Pathway / Metabolic
Propagated by homology from SMP0017522

## Steps
1. NADH + Dihydroxyacetone phosphate + Hydrogen Ion => NAD + Glycerol 3-phosphate; catalyst: Glycerol-3-phosphate dehydrogenase [NAD(+)], cytoplasmic (GPD1)
2. Pentadecanoyl-CoA + Glycerol 3-phosphate => Coenzyme A + LPA(15:0/0:0); catalyst: Dihydroxyacetone phosphate acyltransferase (GNPAT)
3. Transport: LPA(15:0/0:0) [Mitochondrial Outer Membrane] => LPA(15:0/0:0) [Endoplasmic Reticulum Membrane]
4. LPA(15:0/0:0) + Eicosatetraenoyl-CoA => Coenzyme A + PA(15:0/20:4(8Z,11Z,14Z,17Z)); catalyst: 1-acyl-sn-glycerol-3-phosphate acyltransferase alpha (AGPAT1)
5. Water + PA(15:0/20:4(8Z,11Z,14Z,17Z)) => DG(15:0/20:4(8Z,11Z,14Z,17Z)/0:0) + Phosphate; catalyst: Lipin 1 (LPIN1)
6. DG(15:0/20:4(8Z,11Z,14Z,17Z)/0:0) + Erucoyl-CoA => Coenzyme A + TG(15:0/20:4(8Z,11Z,14Z,17Z)/22:1(13Z)); catalyst: Diacylglycerol O-acyltransferase 1 (DGAT1)

## Linked pathways
Glycolysis via Dihydroxyacetone phosphate

## Proteins
Glycerol-3-phosphate dehydrogenase [NAD(+)], cytoplasmic (GPD1, Q5EA88); Dihydroxyacetone phosphate acyltransferase (GNPAT, A4IF87); Lipin 1 (LPIN1, E1BPE8); Diacylglycerol O-acyltransferase 1 (DGAT1, Q8MK44); 1-acyl-sn-glycerol-3-phosphate acyltransferase alpha (AGPAT1, Q95JH2)

## Metabolites
Coenzyme A; DG(15:0/20:4(8Z,11Z,14Z,17Z)/0:0); Dihydroxyacetone phosphate; Eicosatetraenoyl-CoA; Erucoyl-CoA; Glycerol 3-phosphate; Hydrogen Ion; LPA(15:0/0:0); NAD; NADH; PA(15:0/20:4(8Z,11Z,14Z,17Z)); Pentadecanoyl-CoA; Phosphate; TG(15:0/20:4(8Z,11Z,14Z,17Z)/22:1(13Z)); Water

## Summary
A triglyceride (TG, triacylglycerol, TAG, or triacylglyceride) is an ester derived from glycerol and three fatty acids. Triglycerides are the main constituents of body fat in humans and other animals, as well as vegetable fat. They are also present in the blood to enable the bidirectional transference of adipose fat and blood glucose from the liver, and are a major component of human skin oils (Wikipedia). De novo biosynthesis of triglycerides is also known as the phosphatidic acid pathway, and it is mainly associated with the liver and adipose tissue. All membrane-localized enzymes are coloured dark green in the image. First, dihydroxyacetone phosphate (or glycerone phosphate) from glycolysis is used by the cytosolic enzyme glycerol-3-phosphate dehydrogenase [NAD(+)] to synthesize sn-glycerol 3-phosphate. Second, the mitochondrial outer membrane enzyme glycerol-3-phosphate acyltransferase esterifies an acyl-group to the sn-1 position of sn-glycerol 3-phosphate to form 1-acyl-sn-glycerol 3-phosphate (lysophosphatidic acid or LPA). The next three steps are localized to the endoplasmic reticulum membrane. The enzyme 1-acyl-sn-glycerol-3-phosphate acyltransferase converts LPA into phosphatidic acid (1,2-diacyl-sn-glycerol 3-phosphate) by esterifying an acyl-group to the sn-2 position of the glycerol backbone. Next, magnesium-dependent phosphatidate phosphatase catalyzes the conversion of phosphatidic acid into diacylglycerol. Last, the enzyme diacylglycerol O-acyltransferase synthesizes triacylglycerol from diacylglycerol and a fatty acyl-CoA.

## References
PMID 8944226, PMID 16305752, PMID 11860120, PMID 19393038, PMID 11827942, PMID 12077321